Pathway: Fatty acid degradation - Borreliella burgdorferi CA382
KEGG pathway bbur00071
Organism: Borreliella burgdorferi CA382 (Prokaryotes > Bacteria > Spirochaetota > Borreliella)
Genes are placed on KEGG's reference pathway by orthology. The organism may not use every step.
Class: Metabolism > Lipid metabolism

[Reactions]
3-Oxohexanoyl-CoA <=> Butanoyl-CoA + Acetyl-CoA. Acetyl-CoA + Butanoyl-CoA <=> CoA + 3-Oxohexanoyl-CoA (R01177, EC 2.3.1.9). Catalysed by acetyl-CoA C-acetyltransferase: L144_00545.
Acetoacetyl-CoA <=> Acetyl-CoA. 2 Acetyl-CoA <=> CoA + Acetoacetyl-CoA (R00238, EC 2.3.1.9). Catalysed by acetyl-CoA C-acetyltransferase: L144_00545.
Hexadecanoic acid <=> Palmitoyl-CoA. ATP + Hexadecanoic acid + CoA <=> AMP + Palmitoyl-CoA + Diphosphate (R01280, EC 6.2.1.3). Catalysed by long-chain-fatty-acid---CoA ligase: L144_00685, L144_02905.

[Modules complete in this genome]
beta-Oxidation, acyl-CoA synthesis (M00086)
